Purine metabolism in Helicobacter pylori ELS37
Subsystem of 1055527.3 (emmamglass/PATHGENN), a genome-scale metabolic model of Helicobacter pylori ELS37. It holds 66 reactions and 58 genes.
The model file names no subsystems; reactions are grouped by the subsystem or pathway that their identifiers have in BiGG, VMH, KEGG or MetaCyc, so a group may be only a fragment of its pathway.
Gene identifiers with a prefix, such as llo:LLO_1318, appear to be sequence matches in KEGG and can belong to other species.

- (S)-(+)-allantoin + H2O → Allantoate + H+ in the cytosol. Allantoinase (EC 3.5.2.5), encoded by llo:LLO_1318.
- APS + PPi → Sulfate + ATP in the cytosol. Sulfate Adenylyltransferase (EC 2.7.7.4), encoded by fla:SY85_11130 or pmob:HG718_01310 or aol:S58_11700 or ccoi:YSU_00810 or bra:BRADO1063 or ahu:A6A40_03165.
- Guanine + PRPP → GMP + PPi + H+ in the cytosol. Diphosphate 5-Phospho-Alpha-D-Ribosyltransferase (EC 2.4.2.22, 2.4.2.7, 2.4.2.8), encoded by hpe:HPELS_03710 or syf:Synpcc7942_2454 or hpe:HPELS_02855.
- H2O + GMP ⇌ Phosphate + Guanosine in the cytosol. 5'-AMP nucleotidase (EC 3.1.3.5), encoded by hpe:HPELS_01855 or tnr:Thena_1171.
- ATP + H+ + GMP ⇌ ADP + GDP in the cytosol. Guanylate Kinase (EC 2.7.4.8), encoded by hpp:HPP12_0318.
- NADPH + 2 H+ + GMP → NADP + NH3 + IMP in the cytosol. Inosine-5'-Phosphate:Nadp+ Oxidoreductase (Aminating) (EC 1.6.6.8, 1.7.1.7), encoded by hpe:HPELS_02250.
- IMP + H2O ⇌ Phosphate + Inosine in the cytosol. 5'-AMP nucleotidase (EC 3.1.3.5, 3.1.3.99), encoded by hpe:HPELS_01855 or tnr:Thena_1171.
- GTP + L-Aspartate + IMP → Phosphate + GDP + 2 H+ + Adenylosuccinate in the cytosol. ADENYLOSUCCINATE-SYNTHASE-RXN (EC 6.3.4.4), encoded by hpe:HPELS_05485.
- Adenylosuccinate ⇌ AMP + Fumarate in the cytosol. 6-N-(1,2-dicarboxyethyl)AMP AMP-lyase (EC 4.3.2.2), encoded by hpe:HPELS_01110.
- SAICAR ⇌ Fumarate + AICAR in the cytosol. 6-N-(1,2-Dicarboxyethyl)Amp Amp-Lyase (EC 4.3.2.2), encoded by hpe:HPELS_01110.
- H2O + NAD + IMP ⇌ NADH + H+ + XMP in the cytosol. IMP dehydrogenase (EC 1.1.1.205), encoded by hpe:HPELS_02370.
- XMP + H2O → Phosphate + Xanthosine in the cytosol. Xanthosine 5'-Phosphate Phosphohydrolase (EC 3.1.3.5), encoded by hpe:HPELS_01855 or tnr:Thena_1171.
- ATP + NH3 + XMP → PPi + AMP + 3 H+ + GMP in the cytosol. Gmp Synthetase (EC 6.3.4.1, 6.3.5.2), encoded by hpe:HPELS_01480.
- H2O + ATP + L-Glutamine + XMP → PPi + AMP + L-Glutamate + 3 H+ + GMP in the cytosol. GMP synthase (EC 6.3.5.2), encoded by hpe:HPELS_01480.
- 5-Amino-4-imidazolecarboxyamide + PRPP → AICAR + PPi + H+ in the cytosol. 1-(5'-Phosphoribosyl)-5-Amino-4-Imidazolecarboxamide:Pyrophosphate Phosphoribosyltransferase (EC 2.4.2.7), encoded by hpe:HPELS_03710 or syf:Synpcc7942_2454.
- PPi → dATP in the cytosol. Deoxyadenosine 5'-Triphosphate:Dna Deoxynucleotidyltransferase (Dna-Directed) (EC 2.7.7.7), encoded by hpe:HPELS_04615 or bpf:BpOF4_08055 or hpe:HPELS_07575 or hpe:HPELS_06385 or hpe:HPELS_07515 or hpe:HPELS_06485 or sta:STHERM_c22350 or ncn:BZZ01_21415 or rgn:RGna_12450 or rub:GBA63_16850 or hpe:HPELS_07980 or hpe:HPELS_04360 or hpe:HPELS_02950.
- dADP + ATP ⇌ ADP + dATP in the cytosol. Dadp Phosphotransferase (EC 2.7.4.6), encoded by hpe:HPELS_05795.
- PPi → dGTP in the cytosol. Deoxyguanosine 5'-Triphosphate:Dna Deoxynucleotidyltransferase (Dna-Directed) (EC 2.7.7.7), encoded by hpe:HPELS_04615 or bpf:BpOF4_08055 or hpe:HPELS_07575 or hpe:HPELS_06385 or hpe:HPELS_07515 or hpe:HPELS_06485 or sta:STHERM_c22350 or ncn:BZZ01_21415 or rgn:RGna_12450 or rub:GBA63_16850 or hpe:HPELS_07980 or hpe:HPELS_04360 or hpe:HPELS_02950.
- dGDP + ATP ⇌ ADP + dGTP in the cytosol. Dgdp Phosphotransferase (EC 2.7.4.6), encoded by hpe:HPELS_05795.
- H2O + dGTP → PPi + 2 H+ + dGMP in the cytosol. 2'-Deoxyguanosine 5'-triphosphate diphosphohydrolase (EC 3.6.1.-, 3.6.1.19), encoded by hhm:BN341_17700.
- dGMP + H2O → Phosphate + Deoxyguanosine in the cytosol. 2'-Deoxyguanosine 5'-monophosphate phosphohydrolase (EC 3.1.3.5), encoded by hsd:SD1D_2073 or hpe:HPELS_01855 or tnr:Thena_1171.
- ATP + H+ + dGMP ⇌ ADP + dGDP in the cytosol. Dgmp Phosphotransferase (EC 2.7.4.12, 2.7.4.8), encoded by hpp:HPP12_0318.
- GDP + trdrd ⇌ H2O + dGDP + trdox in the cytosol. 2'-Deoxyguanosine 5'-diphosphate:oxidized-thioredoxin (EC 1.17.4.1), encoded by hpe:HPELS_03130 or hpe:HPELS_01230.
- ADP + trdrd ⇌ H2O + dADP + trdox in the cytosol. 2'-Deoxyadenosine 5'-diphosphate:oxidized-thioredoxin (EC 1.17.4.1), encoded by hpe:HPELS_03130 or hpe:HPELS_01230.
- ATP + H+ + dAMP ⇌ ADP + dADP in the cytosol. Atp:Damp Phosphotransferase (EC 2.7.4.11, 2.7.4.3), encoded by hpe:HPELS_03475.
- deoxyribose-1-phosphate + Guanine → Deoxyguanosine + Phosphate in the cytosol. Deoxyguanosine:orthophosphate ribosyltransferase (EC 2.4.2.1, 2.4.2.4), encoded by grl:LPB144_01320 or hpe:HPELS_06110.
- HYXN + deoxyribose-1-phosphate → Deoxyinosine + Phosphate in the cytosol. Deoxyinosine:orthophosphate ribosyltransferase (EC 2.4.2.1, 2.4.2.4), encoded by grl:LPB144_01320 or hpe:HPELS_06110.
- 5-Phosphoribosylamine + ATP + Glycine → GAR + ADP + Phosphate + H+ in the cytosol. Phosphoribosylglycinamide Synthetase (EC 6.3.4.13), encoded by hpe:HPELS_06325.
- Phosphate → GDP in the cytosol. Polyribonucleotide:Phosphate Guanylyltransferase (EC 2.7.7.8), encoded by hpe:HPELS_06305.
- Phosphate → ADP in the cytosol. Polyribonucleotide:Phosphate Adenylyltransferase (EC 2.7.7.8), encoded by hpe:HPELS_06305.
- H2O + ATP → ADP + Phosphate + H+ in the cytosol. 3.6.4.9-RXN (EC 3.6.1.15, 3.6.1.3, 3.6.1.5), encoded by abt:ABED_0456 or hpe:HPELS_07740 or hpp:HPP12_0372 or hpa:HPAG1_0375 or cow:Calow_1980.
- ATP → cAMP + PPi + H+ in the cytosol. Adenylate Cyclase, Nucleus (EC 4.6.1.1), encoded by oni:Osc7112_4342 or lep:Lepto7376_4199.
- H2O + cAMP → AMP + H+ in the cytosol. Adenosine 3',5'-Phosphate 5'-Nucleotidohydrolase, Nucleus (EC 3.1.4.17, 3.1.4.53), encoded by nga:Ngar_c25140.
- GTP → cGMP + PPi + H+ in the cytosol. Guanylate Cyclase, Nucleus (EC 4.6.1.1, 4.6.1.2), encoded by oni:Osc7112_4342 or lep:Lepto7376_4199.
- dAMP + H2O → Phosphate + Deoxyadenosine in the cytosol. 2'-Deoxyadenosine 5'-monophosphate phosphohydrolase (EC 3.1.3.5), encoded by hsd:SD1D_2073 or hpe:HPELS_01855 or tnr:Thena_1171.
- PPi → ATP in the cytosol. AMP polynucleotidylexotransferase (EC 2.7.7.19, 2.7.7.48, 2.7.7.6), encoded by heo:C694_03985 or hpe:HPELS_06220 or hpe:HPELS_06720.
- PPi → GTP in the cytosol. Gtp:Rna Guanylyltransferase (Dna-Directed) (EC 2.7.7.48, 2.7.7.6), encoded by heo:C694_03985 or hpe:HPELS_06220 or hpe:HPELS_06720.
- IDP + ATP ⇌ ITP + ADP in the cytosol. ATP:IDP phosphotransferase (EC 2.7.4.6), encoded by hpe:HPELS_05795.
- H2O + ITP → PPi + 2 H+ + IMP in the cytosol. Inosine 5'-triphosphate pyrophosphohydrolase (EC 3.6.1.-, 3.6.1.19, 3.6.1.8), encoded by hhm:BN341_17700.
- →. ATP:ADP phosphatransferase, encoded by hpe:HPELS_05795. Closed in the default model.
- ATP + GDP ⇌ ADP + GTP in the cytosol. Gdp Phosphotransferase (EC 2.7.4.6), encoded by hpe:HPELS_05795.
- dIDP + ATP ⇌ dITP + ADP in the cytosol. Atp:Didp Phosphotransferase (EC 2.7.4.6), encoded by hpe:HPELS_05795.
- H2O + dITP → dIMP + PPi + 2 H+ in the cytosol. 2'-Deoxyinosine-5'-triphosphate pyrophosphohydrolase (EC 3.6.1.-, 3.6.1.19), encoded by hhm:BN341_17700.
- ATP + APS ⇌ ADP + 3-phosphoadenylylsulfate + H+ in the cytosol. Adenylylsulfate Kinase (EC 2.7.1.25), encoded by pmob:HG718_01310 or aol:S58_11700 or bra:BRADO1063 or ahu:A6A40_03165.
- H2O + AMP → Phosphate + Adenosine in the cytosol. 5'-Nucleotidase (EC 3.1.3.5), encoded by hpe:HPELS_01855 or tnr:Thena_1171.
- Adenosine + Phosphate ⇌ Adenine + Ribose 1-phosphate in the cytosol. Purine Nucleoside Phosphorylase (EC 2.4.2.1), encoded by grl:LPB144_01320 or hpe:HPELS_06110.
- PRPP + Adenine → PPi + AMP + H+ in the cytosol. ADENPRIBOSYLTRAN-RXN (EC 2.4.2.7, 2.4.2.8), encoded by hpe:HPELS_03710 or syf:Synpcc7942_2454.
- Adenine + deoxyribose-1-phosphate → Deoxyadenosine + Phosphate in the cytosol. Deoxyadenosine:orthophosphate ribosyltransferase (EC 2.4.2.1), encoded by grl:LPB144_01320 or hpe:HPELS_06110.
- HYXN + Ribose 1-phosphate → Inosine + Phosphate in the cytosol. Inosine:Phosphate Alpha-D-Ribosyltransferase (EC 2.4.2.1, 2.4.2.15), encoded by grl:LPB144_01320 or hpe:HPELS_06110.
- XAN + Ribose 1-phosphate → Xanthosine + Phosphate in the cytosol. Xanthosine:Orthophosphate Ribosyltransferase (EC 2.4.2.-, 2.4.2.1), encoded by grl:LPB144_01320 or hpe:HPELS_06110.
- Guanine + Ribose 1-phosphate → Guanosine + Phosphate in the cytosol. Purine Nucleoside Phosphorylase (EC 2.4.2.1, 2.4.2.15), encoded by grl:LPB144_01320 or hpe:HPELS_06110.
- Adenosine → NH3 + Inosine in the cytosol. ADENODEAMIN-RXN (EC 3.5.4.4), no gene assigned.
- PRPP + XAN → PPi + H+ + XMP in the cytosol. Xmp:Pyrophosphate Phosphoribosyltransferase (EC 2.4.2.22, 2.4.2.8), encoded by hpe:HPELS_02855.
- ADPribose + H2O → AMP + 2 H+ + ribose-5-phosphate in the cytosol. Adp-Ribose Pyrophosphatase (EC 3.6.1.-, 3.6.1.13, 3.6.1.21), encoded by noj:EJ995_08015.
- ATP + APS → AppppA + Sulfate + H+ in the cytosol. APS:ATP adenylyltransferase (EC 2.7.7.53), encoded by trl:A3L10_05800 or hpn:HPIN_02930.
- ATP + ADP → Phosphate + H+ + AppppA in the cytosol. ADP:ATP adenylyltransferase (EC 2.7.7.53), encoded by trl:A3L10_05800 or hpn:HPIN_02930.
- XTP + H2O → PPi + 2 H+ + XMP in the cytosol. XTP pyrophosphohydrolase (EC 3.6.1.-, 3.6.1.19, 3.6.1.66), encoded by hhm:BN341_17700.
- H2O + GTP → PPi + 2 H+ + GMP in the cytosol. GTP diphosphohydrolase (diphosphate-forming) (EC 3.6.1.19, 3.6.1.8), encoded by hhm:BN341_17700.
- ATP + GTP ⇌ AMP + 2 H+ + Guanosine 5'-triphosphate,3'-diphosphate in the cytosol. Gtp Diphosphokinase (EC 2.7.6.5), encoded by hpe:HPELS_02635.
- Guanosine 5'-triphosphate,3'-diphosphate + H2O → Guanosine 3',5'-bis(diphosphate) + Phosphate + H+ in the cytosol. Guanosine-5'-Triphosphate,3'-Diphosphate Pyrophosphatase (EC 3.6.1.11, 3.6.1.40), encoded by hpe:HPELS_05355.
- H2O + Guanosine 3',5'-bis(diphosphate) → PPi + GDP in the cytosol. Guanosine-3',5'-bis(diphosphate) 3'-pyrophosphohydrolase (EC 3.1.7.2), encoded by hpe:HPELS_02635.
- 2',3'-Cyclic GMP + H2O ⇌ Gp + H+ in the cytosol. 2',3'-Cyclic GMP 3'-nucleotidohydrolase (EC 3.1.4.16), encoded by hpe:HPELS_00550.
- H2O + Gp → Phosphate + Guanosine in the cytosol. 3'-nucleotidase (GMP) (EC 3.1.3.6), encoded by hpe:HPELS_00550.
- 2',3'-Cyclic AMP + H2O ⇌ 3'-AMP + H+ in the cytosol. 2',3'-Cyclic AMP 3'-nucleotidohydrolase (EC 3.1.4.16), encoded by hpe:HPELS_00550.
- H2O + 3'-AMP → Phosphate + Adenosine in the cytosol. 3'-Adenosine monophosphate phosphohydrolase (EC 3.1.3.6), encoded by hpe:HPELS_00550.
- ATP + AMP + H+ ⇌ 2 ADP in the cytosol. Adenylokinase (EC 2.7.4.3), encoded by hpe:HPELS_03475.

Genes: llo:LLO_1318, fla:SY85_11130, pmob:HG718_01310, aol:S58_11700, ccoi:YSU_00810, bra:BRADO1063, ahu:A6A40_03165, hpe:HPELS_03710, syf:Synpcc7942_2454, hpe:HPELS_02855, hpe:HPELS_04615, bpf:BpOF4_08055, hpe:HPELS_07575, hpe:HPELS_06385, hpe:HPELS_07515, hpe:HPELS_06485, sta:STHERM_c22350, ncn:BZZ01_21415, rgn:RGna_12450, rub:GBA63_16850, hpe:HPELS_07980, hpe:HPELS_04360, hpe:HPELS_02950, grl:LPB144_01320, hpe:HPELS_06110, hpe:HPELS_06325, hpe:HPELS_06305, abt:ABED_0456, hpe:HPELS_07740, hpp:HPP12_0372, hpa:HPAG1_0375, cow:Calow_1980, oni:Osc7112_4342, lep:Lepto7376_4199, hsd:SD1D_2073, hpe:HPELS_01855, tnr:Thena_1171, heo:C694_03985, hpe:HPELS_06220, hpe:HPELS_06720, hpe:HPELS_05795, hpe:HPELS_03130, hpe:HPELS_01230, nga:Ngar_c25140, hpe:HPELS_05355, noj:EJ995_08015, hpp:HPP12_0318, hpe:HPELS_02250, trl:A3L10_05800, hpn:HPIN_02930, hhm:BN341_17700, hpe:HPELS_01480, hpe:HPELS_02635, hpe:HPELS_00550, hpe:HPELS_03475, hpe:HPELS_01110, hpe:HPELS_05485, hpe:HPELS_02370